Beta oxidation of di-unsaturated fatty acids (n-6) (mitochondrial) in Homo sapiens
Subsystem of ecModel (SysBioChalmers/EnzymeConstrained_humanModels), a genome-scale metabolic model of Homo sapiens. It holds 41 reactions and 15 genes.

1. (arm)
   FAD + linoleoyl-CoA → pmet_HMR_3275  (mitochondria)
   Genes: ACADVL or ACADM or ACAD9

2. (No1)
   6.825e-06 prot_P49748 [extracellular] + pmet_HMR_3275 [mitochondria] → FADH2 [mitochondria] + trans,cis,cis-2,9,12-octadecatrienoyl-CoA [mitochondria]
   Genes: ACADVL

3. (No1)
   H2O [mitochondria] + trans,cis,cis-2,9,12-octadecatrienoyl-CoA [mitochondria] + 4.9017e-08 prot_P30084 [extracellular] + 4.9017e-08 prot_P40939 [extracellular] + 4.9017e-08 prot_Q08426 [extracellular] → (3S)-3-hydroxylinoleoyl-CoA [mitochondria]
   Genes: HADHA and EHHADH and ECHS1

4. (No1)
   (3S)-3-hydroxylinoleoyl-CoA [mitochondria] + NAD+ [mitochondria] + 1.5288e-07 prot_P40939 [extracellular] + 1.5288e-07 prot_Q16836 [extracellular] + 1.5288e-07 prot_Q99714 [extracellular] → 3-oxolinoleoyl-CoA [mitochondria] + H+ [mitochondria] + NADH [mitochondria]
   Genes: HSD17B10 and HADHA and HADH

5. (No1)
   3-oxolinoleoyl-CoA [mitochondria] + CoA [mitochondria] + 1.8769e-05 prot_P40939 [extracellular] + 1.8769e-05 prot_P42765 [extracellular] + 1.8769e-05 prot_P55084 [extracellular] → acetyl-CoA [mitochondria] + cis,cis-palmito-7,10-dienoyl-CoA [mitochondria]
   Genes: HADHA and HADHB and ACAA2

6. (arm)
   cis,cis-palmito-7,10-dienoyl-CoA + FAD → pmet_HMR_3280  (mitochondria)
   Genes: ACADVL or ACADM or ACAD9

7. (No1)
   6.825e-06 prot_P49748 [extracellular] + pmet_HMR_3280 [mitochondria] → FADH2 [mitochondria] + trans,cis,cis-2,7,10-hexadecatrienoyl-CoA [mitochondria]
   Genes: ACADVL

8. (No1)
   H2O [mitochondria] + trans,cis,cis-2,7,10-hexadecatrienoyl-CoA [mitochondria] + 4.9017e-08 prot_P30084 [extracellular] + 4.9017e-08 prot_P40939 [extracellular] + 4.9017e-08 prot_Q08426 [extracellular] → (3S)-3-hydroxy-cis,cis-palmito-7,10-dienoyl-CoA [mitochondria]
   Genes: HADHA and EHHADH and ECHS1

9. (No1)
   (3S)-3-hydroxy-cis,cis-palmito-7,10-dienoyl-CoA [mitochondria] + NAD+ [mitochondria] + 1.5288e-07 prot_P40939 [extracellular] + 1.5288e-07 prot_Q16836 [extracellular] + 1.5288e-07 prot_Q99714 [extracellular] → 3-oxo-cis,cis-7,10-hexadecadienoyl-CoA [mitochondria] + H+ [mitochondria] + NADH [mitochondria]
   Genes: HSD17B10 and HADHA and HADH

10. (No1)
   3-oxo-cis,cis-7,10-hexadecadienoyl-CoA [mitochondria] + CoA [mitochondria] + 1.8769e-05 prot_P40939 [extracellular] + 1.8769e-05 prot_P42765 [extracellular] + 1.8769e-05 prot_P55084 [extracellular] → acetyl-CoA [mitochondria] + cis,cis-myristo-5,8-dienoyl-CoA [mitochondria]
   Genes: HADHA and HADHB and ACAA2

11. (arm)
   cis,cis-myristo-5,8-dienoyl-CoA + FAD → pmet_HMR_3284  (mitochondria)
   Genes: ACADVL or ACADM or ACAD9

12. (No1)
   6.825e-06 prot_P49748 [extracellular] + pmet_HMR_3284 [mitochondria] → FADH2 [mitochondria] + trans-2-cis,cis-5,8-tetradecatrienoyl-CoA [mitochondria]
   Genes: ACADVL

13. (No1)
   H2O [mitochondria] + trans-2-cis,cis-5,8-tetradecatrienoyl-CoA [mitochondria] + 4.9017e-08 prot_P30084 [extracellular] + 4.9017e-08 prot_P40939 [extracellular] + 4.9017e-08 prot_Q08426 [extracellular] → 3(S)-hydroxy-(5Z,8Z)-tetradecadienoyl-CoA [mitochondria]
   Genes: HADHA and EHHADH and ECHS1

14. (No1)
   3(S)-hydroxy-(5Z,8Z)-tetradecadienoyl-CoA [mitochondria] + NAD+ [mitochondria] + 1.5288e-07 prot_P40939 [extracellular] + 1.5288e-07 prot_Q16836 [extracellular] + 1.5288e-07 prot_Q99714 [extracellular] → 3-oxo-cis,cis-5,8-tetradecadienoyl-CoA [mitochondria] + H+ [mitochondria] + NADH [mitochondria]
   Genes: HSD17B10 and HADHA and HADH

15. (No1)
   3-oxo-cis,cis-5,8-tetradecadienoyl-CoA [mitochondria] + CoA [mitochondria] + 1.8769e-05 prot_P40939 [extracellular] + 1.8769e-05 prot_P42765 [extracellular] + 1.8769e-05 prot_P55084 [extracellular] → acetyl-CoA [mitochondria] + cis,cis-3,6-dodecadienoyl-CoA [mitochondria]
   Genes: HADHA and HADHB and ACAA2

16. (arm)
   cis,cis-3,6-dodecadienoyl-CoA + FAD → pmet_HMR_3288  (mitochondria)
   Genes: ECH1 or ECI1 or ECI2

17. (No1)
   5.6805e-08 prot_Q13011 [extracellular] + pmet_HMR_3288 [mitochondria] → FADH2 [mitochondria] + trans,cis-lauro-2,6-dienoyl-CoA [mitochondria]
   Genes: ECH1

18. (No1)
   H2O [mitochondria] + trans,cis-lauro-2,6-dienoyl-CoA [mitochondria] + 4.9017e-08 prot_P30084 [extracellular] + 4.9017e-08 prot_P40939 [extracellular] + 4.9017e-08 prot_Q08426 [extracellular] → (3S)-3-hydroxydodec-cis-6-enoyl-CoA [mitochondria]
   Genes: HADHA and EHHADH and ECHS1

19. (No1)
   (3S)-3-hydroxydodec-cis-6-enoyl-CoA [mitochondria] + NAD+ [mitochondria] + 1.5288e-07 prot_P40939 [extracellular] + 1.5288e-07 prot_Q16836 [extracellular] + 1.5288e-07 prot_Q99714 [extracellular] → 3-oxolaur-6-cis-enoyl-CoA [mitochondria] + H+ [mitochondria] + NADH [mitochondria]
   Genes: HSD17B10 and HADHA and HADH

20. (No1)
   3-oxolaur-6-cis-enoyl-CoA [mitochondria] + CoA [mitochondria] + 1.8769e-05 prot_P40939 [extracellular] + 1.8769e-05 prot_P42765 [extracellular] + 1.8769e-05 prot_P55084 [extracellular] → 4-cis-decenoyl-CoA [mitochondria] + acetyl-CoA [mitochondria]
   Genes: HADHA and HADHB and ACAA2

21. (arm)
   4-cis-decenoyl-CoA + FAD → pmet_HMR_3294  (mitochondria)
   Genes: ACADVL or ACADM or ACAD9

22. (No1)
   6.825e-06 prot_P49748 [extracellular] + pmet_HMR_3294 [mitochondria] → 2-trans-4-cis-decadienoyl-CoA [mitochondria] + FADH2 [mitochondria]
   Genes: ACADVL

23. (arm)
   2-trans-4-cis-decadienoyl-CoA + NAD+ → pmet_HMR_3296  (mitochondria)
   Genes: DECR1 or DECR2

24. (No1)
   6.4094e-05 prot_Q16698 [extracellular] + pmet_HMR_3296 [mitochondria] → H+ [mitochondria] + NADH [mitochondria] + trans-3-decenoyl-CoA [mitochondria]
   Genes: DECR1

25. (reversible) (arm)
   trans-3-decenoyl-CoA → pmet_HMR_3298_REV  (mitochondria)
   Genes: ECI1 or ECI2

26. (reversible) (No1)
   1.0175e-05 prot_P42126 [extracellular] + pmet_HMR_3298_REV [mitochondria] → (2E)-decenoyl-CoA [mitochondria]
   Genes: ECI1

27. (arm)
   (2E)-decenoyl-CoA → pmet_HMR_3298  (mitochondria)
   Genes: ECI1 or ECI2

28. (No1)
   1.0175e-05 prot_P42126 [extracellular] + pmet_HMR_3298 [mitochondria] → trans-3-decenoyl-CoA [mitochondria]
   Genes: ECI1

29. (No2)
   1.0175e-05 prot_O75521 [extracellular] + pmet_HMR_3298 [mitochondria] → trans-3-decenoyl-CoA [mitochondria]
   Genes: ECI2

30. (reversible) (No2)
   1.0175e-05 prot_O75521 [extracellular] + pmet_HMR_3298_REV [mitochondria] → (2E)-decenoyl-CoA [mitochondria]
   Genes: ECI2

31. (No2)
   6.4094e-05 prot_Q9NUI1 [extracellular] + pmet_HMR_3296 [mitochondria] → H+ [mitochondria] + NADH [mitochondria] + trans-3-decenoyl-CoA [mitochondria]
   Genes: DECR2

32. (No2)
   1.4468e-05 prot_P11310 [extracellular] + pmet_HMR_3294 [mitochondria] → 2-trans-4-cis-decadienoyl-CoA [mitochondria] + FADH2 [mitochondria]
   Genes: ACADM

33. (No3)
   2.8637e-08 prot_Q9H845 [extracellular] + pmet_HMR_3294 [mitochondria] → 2-trans-4-cis-decadienoyl-CoA [mitochondria] + FADH2 [mitochondria]
   Genes: ACAD9

34. (No2)
   1.0175e-05 prot_P42126 [extracellular] + pmet_HMR_3288 [mitochondria] → FADH2 [mitochondria] + trans,cis-lauro-2,6-dienoyl-CoA [mitochondria]
   Genes: ECI1

35. (No3)
   1.0175e-05 prot_O75521 [extracellular] + pmet_HMR_3288 [mitochondria] → FADH2 [mitochondria] + trans,cis-lauro-2,6-dienoyl-CoA [mitochondria]
   Genes: ECI2

36. (No2)
   1.4468e-05 prot_P11310 [extracellular] + pmet_HMR_3284 [mitochondria] → FADH2 [mitochondria] + trans-2-cis,cis-5,8-tetradecatrienoyl-CoA [mitochondria]
   Genes: ACADM

37. (No3)
   2.8637e-08 prot_Q9H845 [extracellular] + pmet_HMR_3284 [mitochondria] → FADH2 [mitochondria] + trans-2-cis,cis-5,8-tetradecatrienoyl-CoA [mitochondria]
   Genes: ACAD9

38. (No2)
   1.4468e-05 prot_P11310 [extracellular] + pmet_HMR_3280 [mitochondria] → FADH2 [mitochondria] + trans,cis,cis-2,7,10-hexadecatrienoyl-CoA [mitochondria]
   Genes: ACADM

39. (No3)
   2.8637e-08 prot_Q9H845 [extracellular] + pmet_HMR_3280 [mitochondria] → FADH2 [mitochondria] + trans,cis,cis-2,7,10-hexadecatrienoyl-CoA [mitochondria]
   Genes: ACAD9

40. (No2)
   1.4468e-05 prot_P11310 [extracellular] + pmet_HMR_3275 [mitochondria] → FADH2 [mitochondria] + trans,cis,cis-2,9,12-octadecatrienoyl-CoA [mitochondria]
   Genes: ACADM

41. (No3)
   2.8637e-08 prot_Q9H845 [extracellular] + pmet_HMR_3275 [mitochondria] → FADH2 [mitochondria] + trans,cis,cis-2,9,12-octadecatrienoyl-CoA [mitochondria]
   Genes: ACAD9